A KEGG organism pathway
Organism: Limnohabitans sp. INBF002 (Prokaryotes > Bacteria > Betaproteobacteria > Limnohabitans)
The steps and any description are KEGG's general ones. This genome's genes are matched to them by orthology.
Only part of this genome's gene assignments is listed here.

Reactions
di-trans,poly-cis-Undecaprenyl diphosphate => di-trans,poly-cis-Undecaprenyl phosphate. di-trans,poly-cis-Undecaprenyl diphosphate + H2O <=> di-trans,poly-cis-Undecaprenyl phosphate + Orthophosphate (R05627, EC 3.6.1.27). Catalysed by undecaprenyl-diphosphatase: uppP2 (LINBF2_07510).
UDP-N-acetyl-alpha-D-glucosamine => UDP-2-acetamido-4-dehydro-2,6-dideoxyglucose. UDP-N-acetyl-alpha-D-glucosamine <=> UDP-2-acetamido-4-dehydro-2,6-dideoxyglucose + H2O (R10266, EC 4.2.1.135). Catalysed by UDP-N-acetylglucosamine 4,6-dehydratase: wbpM (LINBF2_02660).

This pathway is Teichoic acid biosynthesis - Limnohabitans sp. INBF002.
KEGG pathway limi00552
Class: Metabolism > Glycan biosynthesis and metabolism
